Path2Models BMID000000141672: Peptidoglycan biosynthesis
Organism: Buchnera aphidicola subsp. Acyrthosiphon pisum (strain APS)
13 reactions and 17 genes.
The model assigns no subsystems; reactions are grouped by the KEGG pathway of their KEGG reaction, so a group may be only a fragment of its pathway. Arrows are two-way because the pipeline did not curate directions.

1. UDP-N-acetylmuramoyl-L-alanyl-D-glutamyl-meso-2,6-diaminoheptanedioate:D-alanyl-D-alanine ligase(ADP-forming), EC 6.3.2.10, 6.3.2.15
   H(+) + UDP-N-acetylmuramoyl-L-alanyl-D-glutamyl-6-carboxy-L-lysyl-D-alanyl-D-alanine + ADP + phosphate <-> UDP-N-acetylmuramoyl-L-alanyl-D-gamma-glutamyl-meso-2,6-diaminoheptanedioate(4-) + ATP + D-alanyl-D-alanine  (intracellular)
   Genes: BU220 or MetaCyc_BU220_MONOMER

2. UDP-N-acetylmuramoyl-L-alanyl-D-glutamyl-L-lysine:alanyl-D-alanine ligase (ADP-forming), EC 6.3.2.10
   H(+) + ADP + UDP-N-acetyl-alpha-D-muramoyl-L-alanyl-gamma-D-glutamyl-L-lysyl-D-alanyl-D-alanine + phosphate <-> ATP + D-alanyl-D-alanine + UDP-N-acetylmuramoyl-L-alanyl-D-gamma-glutamyl-L-lysine(3-)  (intracellular)
   Genes: BU220

3. UDP-N-acetylmuramoyl-L-alanyl-D-glutamate:(L)-meso-2,6-diaminoheptanedioate gamma-ligase (ADP-forming), EC 6.3.2.13
   H(+) + UDP-N-acetylmuramoyl-L-alanyl-D-gamma-glutamyl-meso-2,6-diaminoheptanedioate(4-) + ADP + phosphate <-> ATP + meso-2,6-diaminopimelic acid dizwitterion + UDP-N-acetylmuramoyl-L-alanyl-D-glutamate(4-)  (intracellular)
   Genes: BU221 or MetaCyc_BU221_MONOMER

4. UDP-N-acetylmuramoyl-L-alanine:D-glutamate ligase(ADP-forming), EC 6.3.2.9
   H(+) + ADP + phosphate + UDP-N-acetylmuramoyl-L-alanyl-D-glutamate(4-) <-> UDP-N-acetylmuramoyl-L-alaninate(3-) + ATP + D-glutamate  (intracellular)
   Genes: BU218 or MetaCyc_BU218_MONOMER

5. UDP-N-acetylmuramate:L-alanine ligase (ADP-forming), EC 6.3.2.8
   H(+) + UDP-N-acetylmuramoyl-L-alaninate(3-) + ADP + phosphate <-> ATP + L-alanine zwitterion + UDP-N-acetyl-alpha-D-muramate  (intracellular)
   Genes: BU215 or MetaCyc_BU215_MONOMER

6. UDP-N-acetylmuramate:NADP+ oxidoreductase, EC 1.1.1.158
   H(+) + NADH(2-) + UDP-N-acetyl-3-O-(1-carboxylatovinyl)-alpha-D-glucosamine <-> UDP-N-acetyl-alpha-D-muramate + NAD(+)  (intracellular)
   Genes: BU045

7. UDP-N-acetylmuramate:NADP+ oxidoreductase, EC 1.1.1.158
   H(+) + UDP-N-acetyl-3-O-(1-carboxylatovinyl)-alpha-D-glucosamine + NADPH <-> NADP(+) + UDP-N-acetyl-alpha-D-muramate  (intracellular)
   Genes: BU045 or MetaCyc_BU045_MONOMER

8. undecaprenyl-diphosphate phosphohydrolase, EC 3.6.1.27
   H2O + Undecaprenyl diphosphate <-> H(+) + ditrans,octacis-undecaprenyl phosphate + phosphate  (intracellular)
   Genes: BU062

9. UDPMurAc(oyl-L-Ala-D-gamma-Glu-L-Lys-D-Ala-D-Ala):undecaprenyl-phosphate phospho-N-acetylmuramoyl-pentapeptide-transferase, EC 2.7.8.13
   undecaprenyldiphosphonato-N-acetylmuramoyl-L-alanyl-D-gamma-glutamyl-L-lysyl-D-alanyl-D-alanine + UMP(2-) <-> UDP-N-acetyl-alpha-D-muramoyl-L-alanyl-gamma-D-glutamyl-L-lysyl-D-alanyl-D-alanine + ditrans,octacis-undecaprenyl phosphate  (intracellular)
   Genes: BU219

10. UDP-N-acetylmuramoyl-L-alanyl-gamma-D-glutamyl-meso-2,6-diaminopimeloyl-D-alanyl-D-alanine:undecaprenyl-phosphate phospho-N-acetylmuramoyl-pentapeptide-transferase, EC 2.7.8.13
   UDP-N-acetylmuramoyl-L-alanyl-D-glutamyl-6-carboxy-L-lysyl-D-alanyl-D-alanine + ditrans,octacis-undecaprenyl phosphate <-> N-acetylmuramoyl-L-alanyl-D-glutamyl-meso-2,6-diaminopimelyl-D-alanyl-D-alanine-diphosphoundecaprenol + UMP(2-)  (intracellular)
   Genes: BU219 or MetaCyc_BU219_MONOMER

11. UDP-N-acetyl-D-glucosamine:undecaprenyl-diphospho-N-acetylmuramoyl-L-alanyl-gamma-D-glutamyl-meso-2,6-diaminopimeloyl-D-alanyl-D-alanine 4-beta-N-acetylglucosaminlytransferase, EC 2.4.1.227
   H(+) + N-acetylmuramoyl-L-alanyl-D-glutamyl-meso-2,6-diaminopimelyl-D-alanyl-D-alanine-diphosphoundecaprenyl-N-acetylglucosamine + UDP <-> N-acetylmuramoyl-L-alanyl-D-glutamyl-meso-2,6-diaminopimelyl-D-alanyl-D-alanine-diphosphoundecaprenol + UDP-N-acetyl-alpha-D-glucosamine(2-)  (intracellular)
   Genes: BU216 or MetaCyc_BU216_MONOMER

12. Phosphoenolpyruvate:UDP-N-acetyl-D-glucosamine 1-carboxyvinyl-transferase, EC 2.5.1.7
   UDP-N-acetyl-alpha-D-glucosamine(2-) + phosphoenolpyruvate <-> UDP-N-acetyl-3-O-(1-carboxylatovinyl)-alpha-D-glucosamine + phosphate  (intracellular)
   Genes: BU386 or MetaCyc_BU386_MONOMER

13. UDP-N-acetyl-D-glucosamine:N-acetyl-alpha-D-muramyl(oyl-L-Ala-gamma-D-Glu-L-Lys-D-Ala-D-Ala)-diphosphoundecaprenol 4-beta-N-acetylglucosaminlytransferase, EC 2.4.1.227
   H(+) + undecaprenyldiphosphonato-N-acetyl-(N-acetylglucosaminyl)muramoyl-L-alanyl-gamma-D-glutamyl-L-lysyl-D-alanyl-D-alanine + UDP <-> undecaprenyldiphosphonato-N-acetylmuramoyl-L-alanyl-D-gamma-glutamyl-L-lysyl-D-alanyl-D-alanine + UDP-N-acetyl-alpha-D-glucosamine(2-)  (intracellular)
   Genes: BU216

Genes: BU220, MetaCyc_BU220_MONOMER, BU221, MetaCyc_BU221_MONOMER, BU215, MetaCyc_BU215_MONOMER, BU218, MetaCyc_BU218_MONOMER, BU386, MetaCyc_BU386_MONOMER, BU045, MetaCyc_BU045_MONOMER, BU062, BU216, BU219, MetaCyc_BU219_MONOMER, MetaCyc_BU216_MONOMER